Reactions with no subsystem in Escherichia coli (part 2 of 4)
Subsystem of Reed2003 - Genome-scale metabolic network of Escherichia coli (iJR904) (BioModels MODEL1507180060), a genome-scale metabolic model of Escherichia coli. It holds 729 reactions and 658 genes.

reaction | equation | compartment | EC | gene rule | PMID
sirohydrochlorin ferrochelatase | Fe2+ + sirohydrochlorin -> 3 H+ + Siroheme | cytosol | 4.99.1.4 | cysG [b3368] | -
uroporphyrinogen decarboxylase (uroporphyrinogen III) | 4 H+ + Uroporphyrinogen III -> 4 CO2 + Coproporphyrinogen III | cytosol | 4.1.1.37 | hemE [b3997] | -
coproporphyrinogen oxidase (O2 required) | Coproporphyrinogen III + 2 H+ + O2 -> 2 CO2 + 2 H2O + Protoporphyrinogen IX | cytosol | 1.3.3.3 | hemF [b2436] | -
protoporphyrinogen oxidase (aerobic) | 1.5 O2 + Protoporphyrinogen IX -> 3 H2O + Protoporphyrin | cytosol | 1.3.3.4 | hemG [b3850] | -
Ferrochelatase | Fe2+ + Protoporphyrin -> 2 H+ + Protoheme | cytosol | 4.99.1.1 | hemH [b0475] | -
histidinol-phosphate transaminase | L-Glutamate + 3-(Imidazol-4-yl)-2-oxopropyl phosphate -> 2-Oxoglutarate + L-Histidinol phosphate | cytosol | 2.6.1.9 | hisC [b2021] | -
glutamate synthase (NADPH) | 2-Oxoglutarate + L-Glutamine + H+ + NADPH -> 2 L-Glutamate + NADP+ | cytosol | 1.4.1.13 | gltB [b3212] and gltD [b3213] | -
leucine transaminase (irreversible) | 4-Methyl-2-oxopentanoate + L-Glutamate -> 2-Oxoglutarate + L-Leucine | cytosol | 2.6.1.42, 2.6.1.6, 2.6.1.67 | tyrB [b4054] or ilvE [b3770] | -
isocitrate dehydrogenase (NADP) | Isocitrate + NADP+ <-> 2-Oxoglutarate + CO2 + NADPH | cytosol | 1.1.1.42 | icd [b1136] | -
O-Phospho-4-hydroxy-L-threonine:2-oxoglutarate aminotransferase | L-Glutamate + 2-Oxo-3-hydroxy-4-phosphobutanoate <-> 2-Oxoglutarate + O-Phospho-4-hydroxy-L-threonine | cytosol | 2.6.1.52 | serC [b0907] | -
ornithine transaminase | 2-Oxoglutarate + Ornithine -> L-Glutamate 5-semialdehyde + L-Glutamate | cytosol | 2.6.1.13 | patA [b3073] | -
phenylalanine transaminase | 2-Oxoglutarate + L-Phenylalanine <-> L-Glutamate + Phenylpyruvate | cytosol | 2.6.1.1, 2.6.1.5, 2.6.1.57 | ilvE [b3770] or tyrB [b4054] or aspC [b0928] | -
phosphoserine transaminase | 3-Phosphohydroxypyruvate + L-Glutamate -> 2-Oxoglutarate + O-Phospho-L-serine | cytosol | 2.6.1.52 | serC [b0907] | -
Putrescine Transaminase | 2-Oxoglutarate + Putrescine -> 4-Aminobutanal + L-Glutamate | cytosol | 2.6.1.29, 2.6.1.82 | - | -
Aminobutyraldehyde dehydrogenase | 4-Aminobutanal + H2O + NAD+ -> 4-Aminobutanoate + 2 H+ + NADH | cytosol | 1.2.1.-, 1.2.1.19, 1.2.1.3 | - | -
dTDP-4-amino-4,6-dideoxy-D-glucose transaminase | dTDP-4-dehydro-6-deoxy-D-glucose + L-Glutamate -> 2-Oxoglutarate + dTDP-4-amino-4,6-dideoxy-D-galactose | cytosol | 2.6.1.59 | wecE [b3791] | -
Taurine dioxygenase | 2-Oxoglutarate + O2 + Taurine -> Aminoacetaldehyde + CO2 + H+ + Sulfite + Succinate | cytosol | 1.14.11.17 | tauD [b0368] | -
sulfite reductase (NADPH2) | 3 H2O + Hydrogen sulfide + 3 NADP+ <-> 5 H+ + 3 NADPH + Sulfite | cytosol | 1.8.1.2 | cysJ [b2764] and cysI [b2763] | -
methylisocitrate lyase | methylisocitrate <-> Pyruvate + Succinate | cytosol | 4.1.3.30 | prpB [b0331] | -
pyruvate dehydrogenase | CoA + NAD+ + Pyruvate -> Acetyl-CoA + CO2 + NADH | cytosol | 1.2.1, 1.2.1.51, 1.2.4.1 | aceE [b0114] and lpd [b0116] and aceF [b0115] | -
Acetaldehyde dehydrogenase | Acetyl-CoA + 2 H+ + 2 NADH <-> CoA + Ethanol + 2 NAD+ | cytosol | - | adhE [b1241] | -
Acetyl-CoA:butyrate-CoA transferase | Acetyl-CoA + Butyrate (n-C4:0) -> Acetate + Butanoyl-CoA | cytosol | 2.8.3.8 | atoA [b2222] and atoD [b2221] | -
fatty acid oxidation (Butanoyl-CoA ) | Butanoyl-CoA + FAD + H2O + NAD+ -> Acetoacetyl-CoA + FADH2 + H+ + NADH | cytosol | - | fadE [b0221] and fadB [b3846] | -
citrate synthase | Acetyl-CoA + H2O + Oxaloacetate -> Citrate + CoA + H+ | cytosol | 2.3.3.1, 2.3.3.16, 2.3.3.3 | gltA [b0720] | -
aconitase | Citrate <-> Isocitrate | cytosol | 4.2.1.3 | acnA [b1276] or acnB [b0118] | -
Isocitrate lyase | Isocitrate -> Glyoxylate + Succinate | cytosol | 4.1.3.1 | aceA [b4015] | -
glyoxalate carboligase | 2 Glyoxylate + H+ -> 2-Hydroxy-3-oxopropanoate + CO2 | cytosol | 4.1.1.47 | gcl [b0507] | -
hydroxypyruvate isomerase | Hydroxypyruvate <-> 2-Hydroxy-3-oxopropanoate | cytosol | 5.3.1.22 | hyi [b0508] | -
tartronate semialdehyde reductase | 2-Hydroxy-3-oxopropanoate + H+ + NADH -> (R)-Glycerate + NAD+ | cytosol | - | garR [b3125] or glxR [b0509] | -
glycerate kinase | ATP + (R)-Glycerate -> 3-Phospho-D-glycerate + ADP + H+ | cytosol | 2.7.1.31 | glxK [b0514] or garK [b3124] | -
phosphoglycerate dehydrogenase | 3-Phospho-D-glycerate + NAD+ -> 3-Phosphohydroxypyruvate + H+ + NADH | cytosol | 1.1.1.95 | serA [b2913] | -
phosphoglycerate kinase | 3-Phospho-D-glycerate + ATP <-> 3-Phospho-D-glyceroyl phosphate + ADP | cytosol | 2.7.2.3 | pgk [b2926] | -
glyceraldehyde-3-phosphate dehydrogenase | Glyceraldehyde 3-phosphate + NAD+ + Phosphate <-> 3-Phospho-D-glyceroyl phosphate + H+ + NADH | cytosol | 1.2.1.12, 1.2.1.59 | (gapC [b1417] and gapC [b1416]) or gapA [b1779] | -
phosphoglycerate mutase | D-Glycerate 2-phosphate <-> 3-Phospho-D-glycerate | cytosol | 5.4.2.1, 5.4.2.11, 5.4.2.12 | gpmM [b3612] or ytjC [b4395] or gpmA [b0755] | -
Glycolate dehydrogenase (NAD) | Glyoxylate + H+ + NADH -> Glycolate + NAD+ | cytosol | 1.1.1.26, 1.1.1.29, 1.1.1.79 | ghrB [b3553] or ghrA [b1033] | -
Glycolate oxidase | Glycolate + Ubiquinone-8 -> Glyoxylate + Ubiquinol-8 | cytosol | - | glcD [b2979] and b2978 | -
Glycolate dehydrogenase (NADP) | Glyoxylate + H+ + NADPH -> Glycolate + NADP+ | cytosol | 1.1.1.79 | ghrB [b3553] or ghrA [b1033] | -
Glycolate oxidase | Glycolate + Menaquinone 8 -> Glyoxylate + Menaquinol 8 | cytosol | - | glcD [b2979] and b2978 | -
malate synthase | Acetyl-CoA + Glyoxylate + H2O -> CoA + H+ + L-Malate | cytosol | 2.3.3.9 | aceB [b4014] or glcB [b2976] | -
fumarase | Fumarate + H2O <-> L-Malate | cytosol | 4.2.1.2 | fumA [b1612] or fumC [b1611] or fumB [b4122] | -
malate dehydrogenase | L-Malate + NAD+ <-> H+ + NADH + Oxaloacetate | cytosol | 1.1.1.299, 1.1.1.37 | mdh [b3236] | -
2-methylcitrate synthase | H2O + Oxaloacetate + Propanoyl-CoA -> 2-Methylcitrate + CoA + H+ | cytosol | 2.3.3.5 | prpC [b0333] | -
2-methylcitrate dehydratase | 2-Methylcitrate -> cis-2-Methylaconitate + H2O | cytosol | 4.2.1.79 | prpD [b0334] | -
2-methylisocitrate dehydratase | cis-2-Methylaconitate + H2O -> methylisocitrate | cytosol | - | acnA [b1276] or acnB [b0118] | -
phosphoenolpyruvate carboxykinase | ATP + Oxaloacetate -> ADP + CO2 + Phosphoenolpyruvate | cytosol | 4.1.1.49 | pck [b3403] | -
3-deoxy-D-arabino-heptulosonate 7-phosphate synthetase | D-Erythrose 4-phosphate + H2O + Phosphoenolpyruvate -> 2-Dehydro-3-deoxy-D-arabino-heptonate 7-phosphate + Phosphate | cytosol | 2.5.1.54 | aroF [b2601] or aroH [b1704] or aroG [b0754] | -
3-dehydroquinate synthase | 2-Dehydro-3-deoxy-D-arabino-heptonate 7-phosphate -> 3-Dehydroquinate + Phosphate | cytosol | 4.2.3.4 | aroB [b3389] | -
3-dehydroquinate dehydratase | 3-Dehydroquinate <-> 3-Dehydroshikimate + H2O | cytosol | - | aroD [b1693] | -
shikimate dehydrogenase | 3-Dehydroshikimate + H+ + NADPH <-> NADP+ + Shikimate | cytosol | 1.1.1.25, 1.1.1.282 | aroE [b3281] or ydiB [b1692] | -
shikimate kinase | ATP + Shikimate -> ADP + H+ + Shikimate 5-phosphate | cytosol | 2.7.1.71 | aroK [b3390] or aroL [b0388] | -
3-phosphoshikimate 1-carboxyvinyltransferase | Phosphoenolpyruvate + Shikimate 5-phosphate <-> 5-O-(1-Carboxyvinyl)-3-phosphoshikimate + Phosphate | cytosol | 2.5.1.19 | aroA [b0908] | -
chorismate synthase | 5-O-(1-Carboxyvinyl)-3-phosphoshikimate -> chorismate + Phosphate | cytosol | 4.2.3.5 | aroC [b2329] | -
anthranilate synthase | chorismate + L-Glutamine -> Anthranilate + L-Glutamate + H+ + Pyruvate | cytosol | 4.1.3.27 | trpE [b1264] and trpD [b1263] | -
tyrosine transaminase | 2-Oxoglutarate + L-Tyrosine <-> 3-(4-Hydroxyphenyl)pyruvate + L-Glutamate | cytosol | 2.6.1.1, 2.6.1.5, 2.6.1.57 | tyrB [b4054] or aspC [b0928] | -
2-keto-4-methylthiobutyrate transamination | 2-keto-4-methylthiobutyrate + L-Glutamate -> 2-Oxoglutarate + L-Methionine | cytosol | 2.6.1.5, 2.6.1.57 | - | -
valine transaminase | 2-Oxoglutarate + L-Valine <-> 3-Methyl-2-oxobutanoate + L-Glutamate | cytosol | 2.6.1.42, 2.6.1.6 | ilvE [b3770] | -
Valine-pyruvate aminotransferase | 3-Methyl-2-oxobutanoate + L-Alanine -> Pyruvate + L-Valine | cytosol | - | avtA [b3572] | -
pyruvate formate lyase | CoA + Pyruvate -> Acetyl-CoA + Formate | cytosol | 2.3.1.54 | (pflD [b3951] and pflC [b3952]) or (pflA [b0902] and pflB [b0903]) or tdcE [b3114] | -
glucosamine-1-phosphate N-acetyltransferase | Acetyl-CoA + D-Glucosamine 1-phosphate -> N-Acetyl-D-glucosamine 1-phosphate + CoA + H+ | cytosol | 2.3.1.157, 2.3.1.4 | glmU [b3730] | -
UDP-N-acetylglucosamine diphosphorylase | N-Acetyl-D-glucosamine 1-phosphate + H+ + UTP -> Diphosphate + UDP-N-acetyl-D-glucosamine | cytosol | 2.7.7.23 | glmU [b3730] | -
UDP-N-acetylglucosamine:undecaprenylphosphate N-acetylglucosamine -1-phosphate transferase | UDP-N-acetyl-D-glucosamine + Undecaprenyl phosphate -> UMP + Undecaprenyl diphospho N-acetyl-glucosamine | cytosol | - | wecA [b3784] | -
UMP kinase | ATP + UMP <-> ADP + UDP | cytosol | 2.7.4.14, 2.7.4.22, 2.7.4.4 | pyrH [b0171] or cmk [b0910] | -
UDP-N-acetyl-D-mannosaminuronic acid transferase | UDP-N-acetyl-D-mannosaminouronate + Undecaprenyl diphospho N-acetyl-glucosamine -> H+ + UDP + Undecaprenyl-diphospho-N-acetylglucosamine-N-acetylmannosaminuronate | cytosol | 2.4.1.180 | rffM [b3794] | -
dTDP-N-4-acetamido-4,6-dideoxy-D-galactose transferase | dTDP-4-acetamido-4,6-dideoxy-D-galactose + Undecaprenyl-diphospho-N-acetylglucosamine-N-acetylmannosaminuronate -> dTDP + H+ + Undecaprenyl-diphospho N-acetylglucosamine-N-acetylmannosaminuronate-N-acetamido-4,6-dideoxy-D-galactose | cytosol | 2.4.1.325 | wzyE [b3793] | -
dTMP kinase | ATP + dTMP <-> ADP + dTDP | cytosol | 2.7.4.12, 2.7.4.13, 2.7.4.9 | tmk [b1098] | -
nucleoside-diphosphate kinase (ATP:dTDP) | ATP + dTDP <-> ADP + dTTP | cytosol | 2.7.4.6 | ndk [b2518] | -
glucose-1-phosphate thymidylyltransferase | dTTP + D-Glucose 1-phosphate + H+ -> dTDPglucose + Diphosphate | cytosol | 2.7.7.24 | rffH [b3789] or rfbA [b2039] | -
dTDPglucose 4,6-dehydratase | dTDPglucose -> dTDP-4-dehydro-6-deoxy-D-glucose + H2O | cytosol | 4.2.1.46 | rfbB [b2041] or rffG [b3788] | -
dTDP-4-dehydrorhamnose 3,5-epimerase | dTDP-4-dehydro-6-deoxy-D-glucose -> dTDP-4-dehydro-6-deoxy-L-mannose | cytosol | 5.1.3.13 | rfbC [b2038] | -
dTDP-4-dehydrorhamnose reductase | dTDP-4-dehydro-6-deoxy-L-mannose + H+ + NADPH -> dTDP-L-rhamnose + NADP+ | cytosol | 1.1.1.133 | rfbD [b2040] | -
Nucleoside triphosphate pyrophosphorylase (dttp) | dTTP + H2O -> dTMP + H+ + Diphosphate | cytosol | 3.6.1.19, 3.6.1.9 | mazG [b2781] | -
5'-nucleotidase (dTMP) | dTMP + H2O -> Phosphate + Thymidine | cytosol | 3.1.3.35, 3.1.3.5, 3.1.3.89 | ushA [b0480] | -
thymidine kinase (ATP:thymidine) | ATP + Thymidine -> ADP + dTMP + H+ | cytosol | 2.7.1.145, 2.7.1.21 | tdk [b1238] | -
thymidine phosphorylase | Phosphate + Thymidine <-> 2-Deoxy-D-ribose 1-phosphate + Thymine | cytosol | 2.4.2.2, 2.4.2.4 | deoA [b4382] | -
deoxyuridine phosphorylase | Deoxyuridine + Phosphate <-> 2-Deoxy-D-ribose 1-phosphate + Uracil | cytosol | 2.4.2.1, 2.4.2.2, 2.4.2.3 | deoA [b4382] or deoD [b4384] | -
phosphopentomutase 2 (deoxyribose) | 2-Deoxy-D-ribose 1-phosphate <-> 2-Deoxy-D-ribose 5-phosphate | cytosol | 5.4.2.7 | deoB [b4383] | -
deoxyribose-phosphate aldolase | 2-Deoxy-D-ribose 5-phosphate -> Acetaldehyde + Glyceraldehyde 3-phosphate | cytosol | 4.1.2.4 | deoC [b4381] | -
acetaldehyde dehydrogenase (acetylating) | Acetaldehyde + CoA + NAD+ -> Acetyl-CoA + H+ + NADH | cytosol | - | mhpF [b0351] | -
beta-ketoacyl-ACP synthase (2) | Acetyl-CoA + H+ + Malonyl-[acyl-carrier protein] -> Acetoacetyl-ACP + CO2 + CoA | cytosol | 2.3.1.180 | fabH [b1091] | -
Fatty acid biosynthesis (n-C14:0) | Acetoacetyl-ACP + 17 H+ + 5 Malonyl-[acyl-carrier protein] + 12 NADPH -> 5 acyl carrier protein + 5 CO2 + 6 H2O + Myristoyl-ACP (n-C14:0ACP) + 12 NADP+ | cytosol | - | (fabZ [b0180] and fabB [b2323] and fabG [b1093] and fabI [b1288]) or (fabB [b2323] and fabA [b0954] and fabG [b1093] and fabI [b1288]) or (fabA [b0954] and fabF [b1095] and fabG [b1093] and fabI [b1288]) or (fabZ [b0180] and fabF [b1095] and fabI [b1288] and fabG [b1093]) | -
Endotoxin Synthesis (myristoyl transferase) | KDO(2)-lipid IV(A) with palmitoleoyl + Myristoyl-ACP (n-C14:0ACP) -> acyl carrier protein + cold adapted KDO(2)-lipid (A) | cytosol | - | lpxM [b1855] | -
Fatty acid biosynthesis (n-C14:1) | Acetoacetyl-ACP + 16 H+ + 5 Malonyl-[acyl-carrier protein] + 11 NADPH -> 5 acyl carrier protein + 5 CO2 + 6 H2O + 11 NADP+ + cis-tetradec-7-enoyl-[acyl-carrier protein] (n-C14:1) | cytosol | - | fabB [b2323] and fabZ [b0180] and fabA [b0954] and fabI [b1288] and fabG [b1093] | -
Fatty acid biosynthesis (n-C16:0) | Acetoacetyl-ACP + 20 H+ + 6 Malonyl-[acyl-carrier protein] + 14 NADPH -> 6 acyl carrier protein + 6 CO2 + 7 H2O + 14 NADP+ + Palmitoyl-ACP (n-C16:0ACP) | cytosol | - | (fabZ [b0180] and fabF [b1095] and fabI [b1288] and fabG [b1093]) or (fabB [b2323] and fabZ [b0180] and fabI [b1288] and fabG [b1093]) or (fabB [b2323] and fabA [b0954] and fabI [b1288] and fabG [b1093]) or (fabA [b0954] and fabF [b1095] and fabI [b1288] and fabG [b1093]) | -
Fatty acid biosynthesis (n-C16:1) | Acetoacetyl-ACP + 19 H+ + 6 Malonyl-[acyl-carrier protein] + 13 NADPH -> 6 acyl carrier protein + 6 CO2 + 7 H2O + cis-hexadec-9-enoyl-[acyl-carrier protein] (n-C16:1) + 13 NADP+ | cytosol | - | fabB [b2323] and fabZ [b0180] and fabA [b0954] and fabG [b1093] and fabI [b1288] | -
Fatty acid biosynthesis (n-C18:1) | Acetoacetyl-ACP + 22 H+ + 7 Malonyl-[acyl-carrier protein] + 15 NADPH -> 7 acyl carrier protein + 7 CO2 + 8 H2O + 15 NADP+ + cis-octadec-11-enoyl-[acyl-carrier protein] (n-C18:1) | cytosol | - | fabB [b2323] and fabZ [b0180] and fabA [b0954] and fabF [b1095] and fabG [b1093] and fabI [b1288] | -
serine O-acetyltransferase | Acetyl-CoA + L-Serine <-> O-Acetyl-L-serine + CoA | cytosol | 2.3.1.30 | cysE [b3607] | -
cysteine synthase | O-Acetyl-L-serine + Hydrogen sulfide -> Acetate + L-Cysteine + H+ | cytosol | 2.5.1.47, 2.5.1.65 | cysK [b2414] or cysM [b2421] | -
biotin synthase (ala-L producing) | L-Cysteine + Dethiobiotin <-> L-Alanine + Biotin + 2 H+ | cytosol | - | bioB [b0775] | -
alanine racemase | L-Alanine <-> D-Alanine | cytosol | 5.1.1.1 | alr [b4053] | -
D-alanine-D-alanine ligase (reversible) | 2 D-Alanine + ATP <-> ADP + D-Alanyl-D-alanine + H+ + Phosphate | cytosol | 6.3.2.4 | ddlA [b0381] or ddlB [b0092] | -
UDP-N-acetylmuramoyl-L-alanyl-D-glutamyl-meso-2,6-diaminopimeloyl-D-alanyl-D-alanine synthetase | D-Alanyl-D-alanine + ATP + UDP-N-acetylmuramoyl-L-alanyl-D-gamma-glutamyl-meso-2,6-diaminopimelate -> ADP + H+ + Phosphate + UDP-N-acetylmuramoyl-L-alanyl-D-glutamyl-meso-2,6-diaminopimeloyl-D-alanyl-D-alanine | cytosol | 6.3.2.10 | murF [b0086] | -
phospho-N-acetylmuramoyl-pentapeptide-transferase (meso-2,6-diaminopimelate) | Undecaprenyl phosphate + UDP-N-acetylmuramoyl-L-alanyl-D-glutamyl-meso-2,6-diaminopimeloyl-D-alanyl-D-alanine -> Undecaprenyl-diphospho-N-acetylmuramoyl-L-alanyl-D-glutamyl-meso-2,6-diaminopimeloyl-D-alanyl-D-alanine + UMP | cytosol | 2.7.8.13 | mraY [b0087] | -
UDP-N-acetylglucosamine-N-acetylmuramyl-(pentapeptide)pyrophosphoryl-undecaprenol N-acetylglucosamine transferase | UDP-N-acetyl-D-glucosamine + Undecaprenyl-diphospho-N-acetylmuramoyl-L-alanyl-D-glutamyl-meso-2,6-diaminopimeloyl-D-alanyl-D-alanine -> H+ + Undecaprenyl-diphospho-N-acetylmuramoyl-(N-acetylglucosamine)-L-ala-D-glu-meso-2,6-diaminopimeloyl-D-ala-D-ala + UDP | cytosol | 2.4.1.227 | murG [b0090] | -
Peptidoglycan subunit synthesis | Undecaprenyl-diphospho-N-acetylmuramoyl-(N-acetylglucosamine)-L-ala-D-glu-meso-2,6-diaminopimeloyl-D-ala-D-ala -> H+ + Peptidoglycan subunit of Escherichia coli + Undecaprenyl diphosphate | cytosol | - | - | -
undecaprenyl-diphosphatase | H2O + Undecaprenyl diphosphate -> H+ + Phosphate + Undecaprenyl phosphate | cytosol | - | - | -
D-alanine transaminase | D-Alanine + Pyridoxal 5'-phosphate -> Pyridoxamine 5'-phosphate + Pyruvate | cytosol | - | glyA [b2551] | -
hypothetical enyme | H2O + Pyridoxamine 5'-phosphate -> Phosphate + Pyridoxamine | cytosol | 3.1.3.74 | - | -
pyridoxamine kinase | ATP + Pyridoxamine -> ADP + H+ + Pyridoxamine 5'-phosphate | cytosol | 2.7.1.35 | pdxK [b2418] | -
pyridoxamine 5'-phosphate oxidase | H2O + O2 + Pyridoxamine 5'-phosphate -> Hydrogen peroxide + Ammonium + Pyridoxal 5'-phosphate | cytosol | 1.4.3.5 | pdxH [b1638] | -
alanine transaminase | L-Alanine + Pyridoxal 5'-phosphate -> Pyridoxamine 5'-phosphate + Pyruvate | cytosol | - | glyA [b2551] | -
pyruvate oxidase | H2O + Pyruvate + Ubiquinone-8 -> Acetate + CO2 + Ubiquinol-8 | cytosol | - | poxB [b0871] | -
phosphoenolpyruvate synthase | ATP + H2O + Pyruvate -> AMP + 2 H+ + Phosphoenolpyruvate + Phosphate | cytosol | 2.7.9.2 | ppsA [b1702] | -
enolase | D-Glycerate 2-phosphate <-> H2O + Phosphoenolpyruvate | cytosol | 4.2.1.11 | eno [b2779] | -
3-deoxy -D-manno-octulosonic -acid 8-phosphate synthase | D-Arabinose 5-phosphate + H2O + Phosphoenolpyruvate -> 3-Deoxy-D-manno-octulosonate 8-phosphate + Phosphate | cytosol | 2.5.1.55 | kdsA [b1215] | -
3-deoxy-manno-octulosonate-8-phosphatase | H2O + 3-Deoxy-D-manno-octulosonate 8-phosphate -> 3-Deoxy-D-manno-2-octulosonate + Phosphate | cytosol | 3.1.3.45 | - | -
3-deoxy-manno-octulosonate cytidylyltransferase | CTP + 3-Deoxy-D-manno-2-octulosonate -> CMP-3-deoxy-D-manno-octulosonate + Diphosphate | cytosol | 2.7.7.38 | kdsB [b0918] | -
Lipopolysaccharide synthesis (Ecoli) | 3 ADP-L-glycero-D-manno-heptose + 2 CDPethanolamine + 3 CMP-3-deoxy-D-manno-octulosonate + KDO(2)-lipid (A) + 2 UDPglucose -> 3 ADP + 2 CDP + 3 CMP + 10 H+ + lipopolysaccharide (Ecoli) + 2 UDP | cytosol | - | waaL [b3622] and waaJ [b3626] and waaG [b3631] and waaO [b3627] and waaC [b3621] and waaF [b3620] | -
cytidylate kinase (CMP) | ATP + CMP <-> ADP + CDP | cytosol | 2.7.4.14, 2.7.4.25 | cmk [b0910] | -
nucleoside-diphosphate kinase (ATP:CDP) | ATP + CDP <-> ADP + CTP | cytosol | 2.7.4.6 | ndk [b2518] | -
CDP-Diacylglycerol synthetase (Ecoli) | CTP + H+ + 0.02 phosphatidate (E.coli) <-> 0.02 CDPdiacylglycerol (E coli) + Diphosphate | cytosol | - | cdsA [b0175] | -
CDP-Diacylglycerol pyrophostatase (Ecoli) | 0.02 CDPdiacylglycerol (E coli) + H2O -> CMP + 2 H+ + 0.02 phosphatidate (E.coli) | cytosol | - | cdh [b3918] | -
Phosphatidate phosphatase | H2O + 0.02 phosphatidate (E.coli) -> 0.02 1,2-Diacylglycerol (E.coli) + Phosphate | cytosol | - | - | -
Diacylglycerol kinase | 0.02 1,2-Diacylglycerol (E.coli) + ATP -> ADP + H+ + 0.02 phosphatidate (E.coli) | cytosol | - | dgkA [b4042] | -
ethanolamine phosphotransferase | CMP + H+ + 0.02 Phosphatidylethanolamine (ecoli) <-> 0.02 1,2-Diacylglycerol (E.coli) + CDPethanolamine | cytosol | 2.7.8.1 | - | -
Phosphatidylglycerol synthase (Ecoli) | 0.02 CDPdiacylglycerol (E coli) + Glycerol 3-phosphate <-> CMP + H+ + 0.02 Phosphatidylglycerophosphate (Ecoli) | cytosol | - | pgsA [b1912] | -
Phosphatidylglycerol phosphate phosphatase (Ecoli) | H2O + 0.02 Phosphatidylglycerophosphate (Ecoli) -> 0.02 Phosphatidylglycerol (Ecoli) + Phosphate | cytosol | 3.1.3.27 | pgpA [b0418] or pgpB [b1278] | -
Cardiolipin Synthase (E.coli) | 0.04 Phosphatidylglycerol (Ecoli) <-> 0.02 Cardiolipin (Ecoli) + Glycerol | cytosol | - | clsA [b1249] | -
alcohol dehydrogenase (glycerol) | D-Glyceraldehyde + H+ + NADH <-> Glycerol + NAD+ | cytosol | 1.1.1.21, 1.1.1.72 | frmA [b0356] | -
Glycerol dehydrogenase | Glycerol + NAD+ -> Dihydroxyacetone + H+ + NADH | cytosol | 1.1.1.6 | gldA [b3945] | -
glycerol kinase | ATP + Glycerol -> ADP + Glycerol 3-phosphate + H+ | cytosol | 2.7.1.30 | glpK [b3926] | -
glycerol-3-phosphate dehydrogenase (ubiquinone-8) | Glycerol 3-phosphate + Ubiquinone-8 -> Dihydroxyacetone phosphate + Ubiquinol-8 | cytosol | - | (glpB [b2242] and glpA [b2241] and glpC [b2243]) or glpD [b3426] | -
quinolinate synthase | Dihydroxyacetone phosphate + Iminoaspartate -> 2 H2O + H+ + Phosphate + Quinolinate | cytosol | 2.5.1.72 | nadA [b0750] | -
nicotinate-nucleotide diphosphorylase (carboxylating) | 2 H+ + 5-Phospho-alpha-D-ribose 1-diphosphate + Quinolinate -> CO2 + Nicotinate D-ribonucleotide + Diphosphate | cytosol | 2.4.2.19 | nadC [b0109] | -
nicotinate-nucleotide adenylyltransferase | ATP + H+ + Nicotinate D-ribonucleotide -> Deamino-NAD+ + Diphosphate | cytosol | - | nadD [b0639] | -
NAD synthase (nh3) | ATP + Deamino-NAD+ + Ammonium -> AMP + H+ + NAD+ + Diphosphate | cytosol | 6.3.1.5, 6.3.5.1 | nadE [b1740] | -
Nicotinate-nucleotide dimethylbenzimidazole phosphoribosyltransferase | 5,6-Dimethylbenzimidazole + Nicotinate D-ribonucleotide -> N1-(5-Phospho-alpha-D-ribosyl)-5,6-dimethylbenzimidazole + H+ + Nicotinate | cytosol | 2.4.2.21 | cobT [b1991] | -
alpha-ribazole 5-phosphate phosphatase | N1-(5-Phospho-alpha-D-ribosyl)-5,6-dimethylbenzimidazole + H2O -> Phosphate + N1-(alpha-D-ribosyl)-5,6-dimethylbenzimidazole | cytosol | 3.1.3.73 | cobC [b0638] | -
Adenosylcobalamin 5'-phosphate synthase | Adenosine-GDP-cobinamide + N1-(alpha-D-ribosyl)-5,6-dimethylbenzimidazole -> Adenosylcobalamin + GMP + H+ | cytosol | 2.7.8.26 | cobS [b1992] | -
cob(I)alamin adenosyltransferase | ATP + Cob(I)alamin + H2O <-> Adenosylcobalamin + Phosphate + Diphosphate | cytosol | 2.5.1.17 | btuR [b1270] | -
guanylate kinase (GMP:ATP) | ATP + GMP <-> ADP + GDP | cytosol | 2.7.4.8 | gmk [b3648] | -
GMP reductase | GMP + 2 H+ + NADPH -> IMP + NADP+ + Ammonium | cytosol | 1.7.1.7 | guaC [b0104] | -
5'-nucleotidase (IMP) | H2O + IMP -> Inosine + Phosphate | cytosol | 3.1.3.5, 3.1.3.99 | ushA [b0480] | -
purine-nucleoside phosphorylase (Inosine) | Inosine + Phosphate <-> Hypoxanthine + alpha-D-Ribose 1-phosphate | cytosol | 2.4.2.1, 2.4.2.15 | xapA [b2407] or deoD [b4384] | -
purine-nucleoside phosphorylase (Deoxyinosine) | Deoxyinosine + Phosphate <-> 2-Deoxy-D-ribose 1-phosphate + Hypoxanthine | cytosol | 2.4.2.1, 2.4.2.4 | xapA [b2407] or deoD [b4384] | -
purine-nucleoside phosphorylase (Deoxyadenosine) | Deoxyadenosine + Phosphate <-> 2-Deoxy-D-ribose 1-phosphate + Adenine | cytosol | 2.4.2.1 | xapA [b2407] or deoD [b4384] | -
purine-nucleoside phosphorylase (Deoxyguanosine) | Deoxyguanosine + Phosphate <-> 2-Deoxy-D-ribose 1-phosphate + Guanine | cytosol | 2.4.2.1, 2.4.2.4 | xapA [b2407] or deoD [b4384] | -
guanine deaminase | Guanine + H2O + H+ -> Ammonium + Xanthine | cytosol | 3.5.4.3 | guaD [b2883] | -
purine-nucleoside phosphorylase (Xanthosine) | Phosphate + Xanthosine <-> alpha-D-Ribose 1-phosphate + Xanthine | cytosol | 2.4.2.-, 2.4.2.1 | xapA [b2407] or deoD [b4384] | -
purine-nucleoside phosphorylase (Adenosine) | Adenosine + Phosphate <-> Adenine + alpha-D-Ribose 1-phosphate | cytosol | 2.4.2.1 | xapA [b2407] or deoD [b4384] | -
purine-nucleoside phosphorylase (Guanosine) | Guanosine + Phosphate <-> Guanine + alpha-D-Ribose 1-phosphate | cytosol | 2.4.2.1, 2.4.2.15 | xapA [b2407] or deoD [b4384] | -
guanine phosphoribosyltransferase | Guanine + 5-Phospho-alpha-D-ribose 1-diphosphate -> GMP + Diphosphate | cytosol | 2.4.2.22, 2.4.2.7, 2.4.2.8 | gpt [b0238] or hpt [b0125] | -
5'-nucleotidase (GMP) | GMP + H2O -> Guanosine + Phosphate | cytosol | 3.1.3.5 | ushA [b0480] | -
guanosine kinase | ATP + Guanosine -> ADP + GMP + H+ | cytosol | 2.7.1.73 | gsk [b0477] | -
xanthine phosphoribosyltransferase | 5-Phospho-alpha-D-ribose 1-diphosphate + Xanthine -> Diphosphate + Xanthosine 5'-phosphate | cytosol | 2.4.2.22, 2.4.2.8 | gpt [b0238] | -
5'-nucleotidase (XMP) | H2O + Xanthosine 5'-phosphate -> Phosphate + Xanthosine | cytosol | 3.1.3.5 | ushA [b0480] | -
nicotinic acid mononucleotide pyrophosphorylase | ATP + H2O + Nicotinate + 5-Phospho-alpha-D-ribose 1-diphosphate -> ADP + Nicotinate D-ribonucleotide + Phosphate + Diphosphate | cytosol | 6.3.4.21 | pncB [b0931] | -
Rhamnulose-1-phosphate aldolase | L-Rhamnulose 1-phosphate <-> Dihydroxyacetone phosphate + L-Lactaldehyde | cytosol | 4.1.2.19 | rhaD [b3902] | -
Tagatose-bisphosphate aldolase | D-Tagatose 1,6-biphosphate <-> Dihydroxyacetone phosphate + Glyceraldehyde 3-phosphate | cytosol | 4.1.2.40 | (kbaY [b3137] and kbaZ [b3132]) or (gatY [b2096] and gatZ [b2095]) | -
triose-phosphate isomerase | Dihydroxyacetone phosphate <-> Glyceraldehyde 3-phosphate | cytosol | 5.3.1.1 | tpiA [b3919] | -
transaldolase | Glyceraldehyde 3-phosphate + Sedoheptulose 7-phosphate <-> D-Erythrose 4-phosphate + D-Fructose 6-phosphate | cytosol | 2.2.1.2 | talA [b2464] or talB [b0008] | -
Erythrose 4-phosphate dehydrogenase | D-Erythrose 4-phosphate + H2O + NAD+ <-> 4-Phospho-D-erythronate + 2 H+ + NADH | cytosol | 1.2.1.72 | epd [b2927] | -
Erythronate 4-phosphate (4per) dehydrogenase | 4-Phospho-D-erythronate + NAD+ <-> H+ + NADH + 2-Oxo-3-hydroxy-4-phosphobutanoate | cytosol | 1.1.1.290 | pdxB [b2320] | -
transketolase | D-Erythrose 4-phosphate + D-Xylulose 5-phosphate <-> D-Fructose 6-phosphate + Glyceraldehyde 3-phosphate | cytosol | 2.2.1.1 | tktB [b2465] or tktA [b2935] | -
glutamine-fructose-6-phosphate transaminase | D-Fructose 6-phosphate + L-Glutamine -> D-Glucosamine 6-phosphate + L-Glutamate | cytosol | 2.6.1.16 | glmS [b3729] | -
glucosamine-6-phosphate deaminase | D-Glucosamine 6-phosphate + H2O -> D-Fructose 6-phosphate + Ammonium | cytosol | 3.5.99.6 | nagB [b0678] | -
mannitol-1-phosphate 5-dehydrogenase | D-Mannitol 1-phosphate + NAD+ <-> D-Fructose 6-phosphate + H+ + NADH | cytosol | 1.1.1.17 | mtlD [b3600] | -
mannose-6-phosphate isomerase | D-Mannose 6-phosphate <-> D-Fructose 6-phosphate | cytosol | 5.3.1.8 | manA [b1613] | -
phosphofructokinase | ATP + D-Fructose 6-phosphate -> ADP + D-Fructose 1,6-bisphosphate + H+ | cytosol | 2.7.1.11 | pfkA [b3916] or pfkB [b1723] | -
fructose-bisphosphatase | D-Fructose 1,6-bisphosphate + H2O -> D-Fructose 6-phosphate + Phosphate | cytosol | 3.1.3.11 | fbp [b4232] | -
glucose-6-phosphate isomerase | D-Glucose 6-phosphate <-> D-Fructose 6-phosphate | cytosol | 5.3.1.9 | pgi [b4025] | -
sorbitol-6-phosphate dehydrogenase | NAD+ + D-Sorbitol 6-phosphate <-> D-Fructose 6-phosphate + H+ + NADH | cytosol | 1.1.1.140 | srlD [b2705] | -
phosphoglucosamine mutase | D-Glucosamine 1-phosphate <-> D-Glucosamine 6-phosphate | cytosol | 5.4.2.10 | glmM [b3176] | -
transketolase | alpha-D-Ribose 5-phosphate + D-Xylulose 5-phosphate <-> Glyceraldehyde 3-phosphate + Sedoheptulose 7-phosphate | cytosol | 2.2.1.1 | tktA [b2935] or tktB [b2465] | -
sedoheptulose 7-phosphate isomerase | Sedoheptulose 7-phosphate -> D-Glycero-D-manno-heptose 7-phosphate | cytosol | 5.3.1.28 | gmhA [b0222] | -
D-glycero-D-manno-heptose 7-phosphate kinase | ATP + D-Glycero-D-manno-heptose 7-phosphate -> ADP + D-Glycero-D-manno-heptose 1,7-bisphosphate + H+ | cytosol | - | hldE [b3052] | -
D-glycero-D-manno-heptose 1,7-bisphosphate phosphatase | D-Glycero-D-manno-heptose 1,7-bisphosphate + H2O -> D-Glycero-D-manno-heptose 1-phosphate + Phosphate | cytosol | - | gmhB [b0200] | -
D-glycero-D-manno-hepose 1-phosphate adenyltransferase | ATP + D-Glycero-D-manno-heptose 1-phosphate + H+ -> ADP-D-glycero-D-manno-heptose + Diphosphate | cytosol | 2.7.7.70 | hldE [b3052] | -
ADP-D-glycero-D-manno-heptose epimerase | ADP-D-glycero-D-manno-heptose -> ADP-L-glycero-D-manno-heptose | cytosol | 5.1.3.20 | rfaD [b3619] | -
lactaldehyde dehydrogenase | H2O + L-Lactaldehyde + NAD+ <-> 2 H+ + L-Lactate + NADH | cytosol | - | puuC [b1300] or aldA [b1415] or frmA [b0356] or aldB [b3588] | -
L-Lactate dehydrogenase (ubiquinone) | L-Lactate + Ubiquinone-8 -> Pyruvate + Ubiquinol-8 | cytosol | 1.1.2.3 | lldD [b3605] | -
Tryptophanase (L-tryptophan) | H2O + L-Tryptophan <-> Indole + Ammonium + Pyruvate | cytosol | 4.1.99.1 | tnaA [b3708] | -
tryptophan synthase (indole) | Indole + L-Serine -> H2O + L-Tryptophan | cytosol | 4.2.1.122, 4.2.1.20 | trpA [b1260] and trpB [b1261] | -
L-Lactate dehydrogenase (menaquinone) | L-Lactate + Menaquinone 8 -> Menaquinol 8 + Pyruvate | cytosol | 1.1.2.3 | lldD [b3605] | -
Dimethyl sulfoxide reductase (Menaquinol 8) | Dimethyl sulfoxide + Menaquinol 8 -> Dimethyl sulfide + H2O + Menaquinone 8 | cytosol | - | dmsA [b0894] and dmsC [b0896] and dmsB [b0895] | -
L-aspartate oxidase | L-Aspartate + Menaquinone 8 -> Iminoaspartate + Menaquinol 8 | cytosol | - | nadB [b2574] | -
fumarate reductase | Fumarate + Menaquinol 8 -> Menaquinone 8 + Succinate | cytosol | - | frdD [b4151] and frdA [b4154] and frdB [b4153] and frdC [b4152] | -
dihydroorotic acid (menaquinone-8) | (S)-Dihydroorotate + Menaquinone 8 -> Menaquinol 8 + Orotate | cytosol | - | pyrD [b0945] | -
Trimethylamine N-oxide reductase (menaquinol 8) | H+ + Menaquinol 8 + Trimethylamine N-oxide -> H2O + Menaquinone 8 + trimethylamine | cytosol | - | dmsA [b0894] and dmsC [b0896] and dmsB [b0895] | -